Model Exported from COBRA Toolbox (ashi198/GSMM_internship): Stilbenoid, diarylheptanoid and gingerol biosynthesis
Organism: an organism or community that the file does not name
4 reactions and 2 genes.
The model file names no subsystems; reactions are grouped by the subsystem or pathway that their identifiers have in BiGG, VMH, KEGG or MetaCyc, so a group may be only a fragment of its pathway.

1. p-coumaroyl-CoA:p-coumaroyl-diketide-CoA C-coumaroyltransferase (thioester-hydrolysing and decarboxylating)
   H2O + p-Coumaroyl-CoA + p-Coumaroyl-diketide-CoA <-> 2 CoA + CO2 + Bisdemethoxycurcumin  (unknownCompartment1)
   Genes: COBRAProtein557 [WP_029222055.1] or COBRAProtein558 [WP_102299217.1]
   Note: Included by getKEGGModelForOrganism (using HMMs)

2. feruloyl-CoA:p-Coumaroyl-diketide-CoA C-feruloyltransferase (thioester-hydrolysing and decarboxylating)
   H2O + Feruloyl-CoA + p-Coumaroyl-diketide-CoA <-> 2 CoA + CO2 + Demethoxycurcumin  (unknownCompartment1)
   Genes: COBRAProtein557 [WP_029222055.1] or COBRAProtein558 [WP_102299217.1]
   Note: Included by getKEGGModelForOrganism (using HMMs)

3. p-coumaroyl-CoA:feruloyl-diketide-CoA C-coumaroyltransferase (thioester-hydrolysing and decarboxylating)
   H2O + p-Coumaroyl-CoA + Feruloyl-diketide-CoA <-> 2 CoA + CO2 + Demethoxycurcumin  (unknownCompartment1)
   Genes: COBRAProtein557 [WP_029222055.1] or COBRAProtein558 [WP_102299217.1]
   Note: Included by getKEGGModelForOrganism (using HMMs)

4. feruloyl-CoA:feruloylacetyl-CoA feruloyltransferase (curcumin-forming)
   H2O + Feruloyl-CoA + Feruloyl-diketide-CoA <-> 2 CoA + CO2 + Curcumin  (unknownCompartment1)
   Genes: COBRAProtein557 [WP_029222055.1] or COBRAProtein558 [WP_102299217.1]
   Note: Included by getKEGGModelForOrganism (using HMMs)